A KEGG organism pathway
Organism: Pandoraea pnomenusa (Prokaryotes > Bacteria > Betaproteobacteria > Pandoraea)
Projected from a reference pathway through KEGG orthologs, so not all of it need apply to this organism.

Reaction sequence 1:
1) 5-Phospho-alpha-D-ribose 1-diphosphate + L-Glutamine => 5-Phosphoribosylamine. 5-Phosphoribosylamine + Diphosphate + L-Glutamate <=> L-Glutamine + 5-Phospho-alpha-D-ribose 1-diphosphate + H2O (R01072, EC 2.4.2.14). Catalysed by amidophosphoribosyltransferase: X636_19980.
2) 5-Phosphoribosylamine => 5'-Phosphoribosylglycinamide. ATP + 5-Phosphoribosylamine + Glycine <=> ADP + Orthophosphate + 5'-Phosphoribosylglycinamide (R04144, EC 6.3.4.13). Catalysed by phosphoribosylamine---glycine ligase: X636_04620.
3) 5'-Phosphoribosylglycinamide => 5'-Phosphoribosyl-N-formylglycinamide. 10-Formyltetrahydrofolate + 5'-Phosphoribosylglycinamide <=> Tetrahydrofolate + 5'-Phosphoribosyl-N-formylglycinamide (R04325, EC 2.1.2.2). Catalysed by phosphoribosylglycinamide formyltransferase 1: X636_05080. Alternatively: Formate + ATP + 5'-Phosphoribosylglycinamide <=> ADP + Orthophosphate + 5'-Phosphoribosyl-N-formylglycinamide (R06974, EC 6.3.1.21). Catalysed by phosphoribosylglycinamide formyltransferase 2: X636_20965.
4) 5'-Phosphoribosyl-N-formylglycinamide => 2-(Formamido)-N1-(5'-phosphoribosyl)acetamidine. ATP + 5'-Phosphoribosyl-N-formylglycinamide + L-Glutamine + H2O <=> ADP + Orthophosphate + 2-(Formamido)-N1-(5'-phosphoribosyl)acetamidine + L-Glutamate (R04463, EC 6.3.5.3). Catalysed by phosphoribosylformylglycinamidine synthase: X636_24225.
5) 2-(Formamido)-N1-(5'-phosphoribosyl)acetamidine => Aminoimidazole ribotide. ATP + 2-(Formamido)-N1-(5'-phosphoribosyl)acetamidine <=> ADP + Orthophosphate + Aminoimidazole ribotide (R04208, EC 6.3.3.1). Catalysed by phosphoribosylformylglycinamidine cyclo-ligase: X636_05400.
6) Aminoimidazole ribotide => 5-Carboxyamino-1-(5-phospho-D-ribosyl)imidazole. ATP + Aminoimidazole ribotide + HCO3- <=> ADP + Orthophosphate + 5-Carboxyamino-1-(5-phospho-D-ribosyl)imidazole (R07404, EC 6.3.4.18). Catalysed by 5-(carboxyamino)imidazole ribonucleotide synthase: X636_03590.
7) 5-Carboxyamino-1-(5-phospho-D-ribosyl)imidazole <=> 1-(5-Phospho-D-ribosyl)-5-amino-4-imidazolecarboxylate (R07405, EC 5.4.99.18). Catalysed by 5-(carboxyamino)imidazole ribonucleotide mutase: X636_03595.
8) 1-(5-Phospho-D-ribosyl)-5-amino-4-imidazolecarboxylate <=> 1-(5'-Phosphoribosyl)-5-amino-4-(N-succinocarboxamide)-imidazole. ATP + 1-(5-Phospho-D-ribosyl)-5-amino-4-imidazolecarboxylate + L-Aspartate <=> ADP + Orthophosphate + 1-(5'-Phosphoribosyl)-5-amino-4-(N-succinocarboxamide)-imidazole (R04591, EC 6.3.2.6). Catalysed by phosphoribosylaminoimidazole-succinocarboxamide synthase: X636_03600.
9) 1-(5'-Phosphoribosyl)-5-amino-4-(N-succinocarboxamide)-imidazole <=> 1-(5'-Phosphoribosyl)-5-amino-4-imidazolecarboxamide. 1-(5'-Phosphoribosyl)-5-amino-4-(N-succinocarboxamide)-imidazole <=> Fumarate + 1-(5'-Phosphoribosyl)-5-amino-4-imidazolecarboxamide (R04559, EC 4.3.2.2). Catalysed by adenylosuccinate lyase: X636_14885.
10) 1-(5'-Phosphoribosyl)-5-amino-4-imidazolecarboxamide => 1-(5'-Phosphoribosyl)-5-formamido-4-imidazolecarboxamide. 10-Formyltetrahydrofolate + 1-(5'-Phosphoribosyl)-5-amino-4-imidazolecarboxamide <=> Tetrahydrofolate + 1-(5'-Phosphoribosyl)-5-formamido-4-imidazolecarboxamide (R04560, EC 2.1.2.3). Catalysed by phosphoribosylaminoimidazolecarboxamide formyltransferase / IMP cyclohydrolase: X636_07080.
11) 1-(5'-Phosphoribosyl)-5-formamido-4-imidazolecarboxamide <=> IMP. IMP + H2O <=> 1-(5'-Phosphoribosyl)-5-formamido-4-imidazolecarboxamide (R01127, EC 3.5.4.10). Catalysed by phosphoribosylaminoimidazolecarboxamide formyltransferase / IMP cyclohydrolase: X636_07080.

Reaction sequence 2:
1) Xanthine => Urate. Xanthine + NAD+ + H2O <=> Urate + NADH + H+ (R02103, EC 1.17.1.4). Catalysed by xanthine dehydrogenase small subunit: X636_02480; xanthine dehydrogenase large subunit: X636_02485.
2) Urate => 5-Hydroxyisourate. Urate + NADH + H+ + Oxygen <=> 5-Hydroxyisourate + NAD+ + H2O (R09514, EC 1.14.13.113). Catalysed by FAD-dependent urate hydroxylase: X636_03890.
3) 5-Hydroxyisourate => 5-Hydroxy-2-oxo-4-ureido-2,5-dihydro-1H-imidazole-5-carboxylate. 5-Hydroxyisourate + H2O <=> 5-Hydroxy-2-oxo-4-ureido-2,5-dihydro-1H-imidazole-5-carboxylate (R06601, EC 3.5.2.17). Catalysed by 5-hydroxyisourate hydrolase: X636_22040.
4) 5-Hydroxy-2-oxo-4-ureido-2,5-dihydro-1H-imidazole-5-carboxylate => (S)-Allantoin. 5-Hydroxy-2-oxo-4-ureido-2,5-dihydro-1H-imidazole-5-carboxylate <=> (S)-Allantoin + CO2 (R06604, EC 4.1.1.97). Catalysed by 2-oxo-4-hydroxy-4-carboxy-5-ureidoimidazoline decarboxylase: X636_21990.
5) (S)-Allantoin <=> Allantoate. (S)-Allantoin + H2O <=> Allantoate (R02425, EC 3.5.2.5). Catalysed by allantoinase: X636_21985.
6) Allantoate <=> Urea. Allantoate + H2O <=> (S)-Ureidoglycolate + Urea (R02422, EC 3.5.3.4). Catalysed by allantoicase: X636_02145, X636_21995.

Reaction sequence 3 (genes listed for only part of it):
1) AMP => IMP. Reaction R00181. No gene is listed for this step.
2) IMP => Inosine. IMP + H2O <=> Inosine + Orthophosphate (R01126, EC 3.1.3.5). Catalysed by 5'-nucleotidase: X636_14400; 5'/3'-nucleotidase: X636_20245.
3) From the substrate of step 1: AMP => Adenosine. AMP + H2O <=> Adenosine + Orthophosphate (R00183, EC 3.1.3.5). Catalysed by 5'-nucleotidase: X636_14400; 5'/3'-nucleotidase: X636_20245.
4) Adenosine => Inosine. Adenosine + H2O <=> Inosine + Ammonia (R01560, EC 3.5.4.4). Catalysed by purine-nucleoside/S-methyl-5'-thioadenosine phosphorylase / adenosine deaminase: X636_24665.
5) Inosine <=> Hypoxanthine. Inosine + Orthophosphate <=> Hypoxanthine + alpha-D-Ribose 1-phosphate (R01863, EC 2.4.2.1). Catalysed by purine-nucleoside/S-methyl-5'-thioadenosine phosphorylase / adenosine deaminase: X636_24665; purine/pyrimidine-nucleoside phosphorylase: X636_05285.
6) Hypoxanthine => Xanthine. Hypoxanthine + NAD+ + H2O <=> Xanthine + NADH + H+ (R01768, EC 1.17.1.4). Catalysed by xanthine dehydrogenase small subunit: X636_02480; xanthine dehydrogenase large subunit: X636_02485.
7) Xanthine => Urate. Reaction R02103 (X636_02480, X636_02485), as in step 1 of reaction sequence 2.

Reaction sequence 4:
1) IMP => Xanthosine 5'-phosphate. IMP + NAD+ + H2O <=> Xanthosine 5'-phosphate + NADH + H+ (R01130, EC 1.1.1.205). Catalysed by IMP dehydrogenase: X636_21925.
2) Xanthosine 5'-phosphate => GMP. ATP + Xanthosine 5'-phosphate + Ammonia <=> AMP + Diphosphate + GMP (R01230, EC 6.3.5.2). Catalysed by GMP synthase (glutamine-hydrolysing): X636_21935. Alternatively: ATP + Xanthosine 5'-phosphate + L-Glutamine + H2O <=> AMP + Diphosphate + GMP + L-Glutamate (R01231, EC 6.3.5.2). Catalysed by GMP synthase (glutamine-hydrolysing): X636_21935.
3) GMP <=> GDP. ATP + GMP <=> ADP + GDP (R00332, EC 2.7.4.8). Catalysed by guanylate kinase: X636_00860.
4) GDP <=> GTP. ATP + GDP <=> ADP + GTP (R00330, EC 2.7.4.6). Catalysed by nucleoside-diphosphate kinase: X636_20280.

Reaction sequence 5:
1) IMP => N6-(1,2-Dicarboxyethyl)-AMP. GTP + IMP + L-Aspartate <=> GDP + Orthophosphate + N6-(1,2-Dicarboxyethyl)-AMP (R01135, EC 6.3.4.4). Catalysed by adenylosuccinate synthase: X636_13000, X636_20350, X636_23075.
2) N6-(1,2-Dicarboxyethyl)-AMP => AMP. N6-(1,2-Dicarboxyethyl)-AMP <=> Fumarate + AMP (R01083, EC 4.3.2.2). Catalysed by adenylosuccinate lyase: X636_14885.
3) AMP <=> ADP. ATP + AMP <=> 2 ADP (R00127, EC 2.7.4.3). Catalysed by adenylate kinase: X636_05245.
4) ADP <=> ATP. ATP + NDP <=> ADP + Nucleoside triphosphate (R00331, EC 2.7.4.6). Catalysed by nucleoside-diphosphate kinase: X636_20280.

Reaction sequence 6:
1) ADP => dADP. dADP + Thioredoxin disulfide + H2O <=> Thioredoxin + ADP (R02017, EC 1.17.4.1). Catalysed by ribonucleoside-diphosphate reductase alpha chain: X636_07340, X636_22880; ribonucleoside-diphosphate reductase beta chain: X636_07330.
2) dADP <=> dATP. ATP + dADP <=> ADP + dATP (R01137, EC 2.7.4.6). Catalysed by nucleoside-diphosphate kinase: X636_20280.
3) New starting compound: GDP => dGDP. dGDP + Thioredoxin disulfide + H2O <=> GDP + Thioredoxin (R02019, EC 1.17.4.1). Catalysed by ribonucleoside-diphosphate reductase alpha chain: X636_07340, X636_22880; ribonucleoside-diphosphate reductase beta chain: X636_07330.
4) dGDP <=> dGTP. ATP + dGDP <=> ADP + dGTP (R01857, EC 2.7.4.6). Catalysed by nucleoside-diphosphate kinase: X636_20280.
5) New starting compound: CDP => dCDP. dCDP + Thioredoxin disulfide + H2O <=> Thioredoxin + CDP (R02024, EC 1.17.4.1). Catalysed by ribonucleoside-diphosphate reductase alpha chain: X636_07340, X636_22880; ribonucleoside-diphosphate reductase beta chain: X636_07330.
6) dCDP => dCTP. ATP + dCDP <=> ADP + dCTP (R02326, EC 2.7.4.6). Catalysed by nucleoside-diphosphate kinase: X636_20280.
7) New starting compound: UDP => dUDP. dUDP + Thioredoxin disulfide + H2O <=> Thioredoxin + UDP (R02018, EC 1.17.4.1). Catalysed by ribonucleoside-diphosphate reductase alpha chain: X636_07340, X636_22880; ribonucleoside-diphosphate reductase beta chain: X636_07330.
8) dUDP => dUTP. ATP + dUDP <=> ADP + dUTP (R02331, EC 2.7.4.6). Catalysed by nucleoside-diphosphate kinase: X636_20280.

Reaction sequence 7:
1) GMP => Guanosine. GMP + H2O <=> Guanosine + Orthophosphate (R01227, EC 3.1.3.5). Catalysed by 5'-nucleotidase: X636_14400; 5'/3'-nucleotidase: X636_20245.
2) Guanosine <=> Guanine. Guanosine + Orthophosphate <=> Guanine + alpha-D-Ribose 1-phosphate (R02147, EC 2.4.2.1). Catalysed by purine-nucleoside/S-methyl-5'-thioadenosine phosphorylase / adenosine deaminase: X636_24665; purine/pyrimidine-nucleoside phosphorylase: X636_05285.
3) Guanine => Xanthine. Guanine + H2O <=> Xanthine + Ammonia (R01676, EC 3.5.4.3). Catalysed by guanine deaminase: X636_02505.
4) Xanthine => Urate. Reaction R02103 (X636_02480, X636_02485), as in step 1 of reaction sequence 2.

Further reactions:
- D-Ribose 5-phosphate => 5-Phospho-alpha-D-ribose 1-diphosphate. ATP + D-Ribose 5-phosphate <=> AMP + 5-Phospho-alpha-D-ribose 1-diphosphate (R01049, EC 2.7.6.1). Catalysed by ribose-phosphate pyrophosphokinase: X636_13205, X636_22995.
- 1-(5'-Phosphoribosyl)-5-amino-4-imidazolecarboxamide <=> 5-Amino-4-imidazolecarboxyamide. 1-(5'-Phosphoribosyl)-5-amino-4-imidazolecarboxamide + Diphosphate <=> 5-Amino-4-imidazolecarboxyamide + 5-Phospho-alpha-D-ribose 1-diphosphate (R04378, EC 2.4.2.7). Catalysed by adenine phosphoribosyltransferase: X636_13300.
- AMP => Adenine. AMP + H2O <=> Adenine + D-Ribose 5-phosphate (R00182, EC 3.2.2.4). Catalysed by AMP nucleosidase: X636_15995.
- Adenine => Hypoxanthine. Adenine + H2O <=> Hypoxanthine + Ammonia (R01244, EC 3.5.4.2). Catalysed by adenine deaminase: X636_02495.
- Hypoxanthine => IMP. IMP + Diphosphate <=> Hypoxanthine + 5-Phospho-alpha-D-ribose 1-diphosphate (R01132, EC 2.4.2.8). Catalysed by hypoxanthine phosphoribosyltransferase: X636_07370.
- dAMP <=> dADP. ATP + dAMP <=> ADP + dADP (R01547, EC 2.7.4.3). Catalysed by adenylate kinase: X636_05245.
- dAMP <=> Deoxyadenosine. dAMP + H2O <=> Deoxyadenosine + Orthophosphate (R02088, EC 3.1.3.5). Catalysed by 5'-nucleotidase: X636_14400; 5'/3'-nucleotidase: X636_20245.
- AMP <=> Adenine. AMP + Diphosphate <=> Adenine + 5-Phospho-alpha-D-ribose 1-diphosphate (R00190, EC 2.4.2.7). Catalysed by adenine phosphoribosyltransferase: X636_13300.
- Adenosine <=> AMP. ATP + Adenosine <=> ADP + AMP (R00185, EC 2.7.1.20). Catalysed by adenosine kinase: X636_07315.
- Adenosine <=> Adenine. Adenosine + Orthophosphate <=> Adenine + alpha-D-Ribose 1-phosphate (R01561, EC 2.4.2.1). Catalysed by purine-nucleoside/S-methyl-5'-thioadenosine phosphorylase / adenosine deaminase: X636_24665; purine/pyrimidine-nucleoside phosphorylase: X636_05285.
- Xanthine => Xanthosine 5'-phosphate. Xanthosine 5'-phosphate + Diphosphate <=> Xanthine + 5-Phospho-alpha-D-ribose 1-diphosphate (R02142, EC 2.4.2.8). Catalysed by hypoxanthine phosphoribosyltransferase: X636_07370.
- Xanthosine 5'-phosphate => Xanthosine. Xanthosine 5'-phosphate + H2O <=> Xanthosine + Orthophosphate (R02719, EC 3.1.3.5). Catalysed by 5'-nucleotidase: X636_14400; 5'/3'-nucleotidase: X636_20245.
- Xanthosine <=> Xanthine. Xanthosine + Orthophosphate <=> Xanthine + alpha-D-Ribose 1-phosphate (R02297, EC 2.4.2.1). Catalysed by purine/pyrimidine-nucleoside phosphorylase: X636_05285.
- (S)-Allantoin <=> (R)(-)-Allantoin (R03925, EC 5.1.99.3). Catalysed by allantoin racemase: X636_17560.
- (S)-Ureidoglycine => (S)-Ureidoglycolate. (S)-Ureidoglycine + H2O <=> (S)-Ureidoglycolate + Ammonia (R05554, EC 3.5.3.26). Catalysed by (S)-ureidoglycine aminohydrolase: X636_23585.
- (S)-Ureidoglycolate <=> Urea + Glyoxylate. (S)-Ureidoglycolate <=> Glyoxylate + Urea (R00776, EC 4.3.2.3). Catalysed by ureidoglycolate lyase: X636_02150, X636_22000.
- Urea => HCO3- + Ammonia. Urea + 2 H2O <=> HCO3- + 2 Ammonia (R13420, EC 3.5.1.5). Catalysed by urease subunit alpha: X636_11895; urease subunit beta: X636_11900; urease subunit gamma: X636_11910.
- Oxamate => Oxalate + Ammonia. Oxamate + H2O <=> Oxalate + Ammonia (R11617, EC 3.5.1.126). Catalysed by oxamate amidohydrolase: X636_06515, X636_15160, X636_23595.
- 3',5'-Cyclic AMP => AMP. 3',5'-Cyclic AMP + H2O <=> AMP (R00191, EC 3.1.4.53). Catalysed by 3',5'-cyclic-AMP phosphodiesterase: X636_02600, X636_22135.
- Guanine => GMP. GMP + Diphosphate <=> Guanine + 5-Phospho-alpha-D-ribose 1-diphosphate (R01229, EC 2.4.2.8). Catalysed by hypoxanthine phosphoribosyltransferase: X636_07370.
- dGTP => dGMP. dGTP + H2O <=> dGMP + Diphosphate (R01855, EC 3.6.1.-). Catalysed by XTP/dITP diphosphohydrolase: X636_00875.
- dGMP <=> Deoxyguanosine. dGMP + H2O <=> Deoxyguanosine + Orthophosphate (R01968, EC 3.1.3.5). Catalysed by 5'-nucleotidase: X636_14400; 5'/3'-nucleotidase: X636_20245.
- dGMP <=> dGDP. ATP + dGMP <=> ADP + dGDP (R02090, EC 2.7.4.8). Catalysed by guanylate kinase: X636_00860.
- N6-Succino-2-amino-2'-deoxyadenylate => dZMP. N6-Succino-2-amino-2'-deoxyadenylate <=> dZMP + Fumarate (R12851, EC 4.3.2.2). Catalysed by adenylosuccinate lyase: X636_14885.
- dZMP => dZDP. dZMP + ATP <=> dZDP + ADP (R12852, EC 2.7.4.8). Catalysed by guanylate kinase: X636_00860.
- dZDP => dZTP. dZDP + ATP <=> dZTP + ADP (R12853, EC 2.7.4.6). Catalysed by nucleoside-diphosphate kinase: X636_20280.
- dGTP => Deoxyguanosine. dGTP + H2O <=> Deoxyguanosine + Triphosphate (R01856, EC 3.1.5.1). Catalysed by dGTPase: X636_08805.
- GTP => Guanosine 3'-diphosphate 5'-triphosphate. ATP + GTP <=> AMP + Guanosine 3'-diphosphate 5'-triphosphate (R00429, EC 2.7.6.5). Catalysed by GTP pyrophosphokinase: X636_00430; GTP diphosphokinase / guanosine-3',5'-bis(diphosphate) 3'-diphosphatase: X636_00850, X636_15065.
- Guanosine 3'-diphosphate 5'-triphosphate <=> Guanosine 3',5'-bis(diphosphate). Guanosine 3'-diphosphate 5'-triphosphate + H2O <=> Guanosine 3',5'-bis(diphosphate) + Orthophosphate (R03409, EC 3.6.1.11, 3.6.1.40). Catalysed by exopolyphosphatase / guanosine-5'-triphosphate,3'-diphosphate pyrophosphatase: X636_02030.
- Guanosine 3',5'-bis(diphosphate) <=> GDP. Guanosine 3',5'-bis(diphosphate) + H2O <=> GDP + Diphosphate (R00336, EC 3.1.7.2). Catalysed by GTP diphosphokinase / guanosine-3',5'-bis(diphosphate) 3'-diphosphatase: X636_00850, X636_15065.
- IDP <=> ITP. ATP + IDP <=> ADP + ITP (R00722, EC 2.7.4.6). Catalysed by nucleoside-diphosphate kinase: X636_20280.
- ITP => IMP. ITP + H2O <=> IMP + Diphosphate (R00720, EC 3.6.1.66). Catalysed by XTP/dITP diphosphohydrolase: X636_00875.
- ADP-ribose => D-Ribose 5-phosphate. ADP-ribose + H2O <=> AMP + D-Ribose 5-phosphate (R01054, EC 3.6.1.13, 3.6.1.-). Catalysed by ADP-ribose diphosphatase: X636_19730.
- alpha-D-Ribose 1-phosphate <=> D-Ribose 5-phosphate (R01057, EC 5.4.2.2). Catalysed by phosphomannomutase / phosphoglucomutase: X636_06660.
- XTP => Xanthosine 5'-phosphate. XTP + H2O <=> Xanthosine 5'-phosphate + Diphosphate (R02720, EC 3.6.1.66). Catalysed by XTP/dITP diphosphohydrolase: X636_00875.
- dIDP <=> dITP. ATP + dIDP <=> ADP + dITP (R03530, EC 2.7.4.6). Catalysed by nucleoside-diphosphate kinase: X636_20280.
- dITP => 2'-Deoxyinosine 5'-phosphate. dITP + H2O <=> 2'-Deoxyinosine 5'-phosphate + Diphosphate (R03531, EC 3.6.1.66). Catalysed by XTP/dITP diphosphohydrolase: X636_00875.
- 3'-AMP => Adenosine. 3'-AMP + H2O <=> Adenosine + Orthophosphate (R01562, EC 3.1.3.6). Catalysed by 5'/3'-nucleotidase: X636_20245.
- Guanosine 3'-phosphate => Guanosine. Guanosine 3'-phosphate + H2O <=> Guanosine + Orthophosphate (R02148, EC 3.1.3.6). Catalysed by 5'/3'-nucleotidase: X636_20245.
- Sulfate => Adenylyl sulfate. ATP + Sulfate <=> Diphosphate + Adenylyl sulfate (R00529, EC 2.7.7.4). Catalysed by sulfate adenylyltransferase subunit 1: X636_16510; sulfate adenylyltransferase subunit 2: X636_16505.

The pathway described above: Purine metabolism - Pandoraea pnomenusa
KEGG pathway prb00230
Class: Metabolism > Nucleotide metabolism

Modules complete in this genome:
- De novo purine biosynthesis, PRPP + glutamine => IMP (M00048)
- Adenine ribonucleotide biosynthesis, IMP => ADP,ATP (M00049)
- Guanine ribonucleotide biosynthesis, IMP => GDP,GTP (M00050)
- Deoxyribonucleotide biosynthesis, ADP/GDP/CDP/UDP => dATP/dGTP/dCTP/dUTP (M00053)
- PRPP biosynthesis, ribose-5P => PRPP (M00005)
- Purine degradation, xanthine => urea (M00546)
- Guanine ribonucleotide degradation, GMP => Urate (M00959)
- Adenine ribonucleotide degradation, AMP => Urate (M00958)
